One subsystem of USDA110_model (diCenzo-Lab/011_2023_Soybean_FBA), a genome-scale metabolic model of an organism or community that the file does not name: 11 reactions and 14 genes.

reaction | equation | compartment | EC | gene rule | PMID
Phosphoenolpyruvate:UDP-N-acetyl-D-glucosamine 1-carboxyvinyl-transferase | Phosphoenolpyruvate + UDP-N-acetyl-D-glucosamine => Phosphate + UDP-N-acetyl-3-O-(1-carboxyvinyl)-D-glucosamine | cytoplasm | 2.5.1.7 | bll0822 | -
UDP-N-acetylmuramate:NADP+ oxidoreductase | H+ + NADPH + UDP-N-acetyl-3-O-(1-carboxyvinyl)-D-glucosamine => NADP+ + UDP-N-acetylmuramate | cytoplasm | 1.3.1.98 | bll6600 | -
UDP-N-acetylmuramate:L-alanine ligase (ADP-forming) | ATP + L-Alanine + UDP-N-acetylmuramate => H+ + Phosphate + ADP + UDP-N-acetylmuramoyl-L-alanine | cytoplasm | 6.3.2.8 | bll6601 | -
UDP-N-acetylmuramoyl-L-alanine:D-glutamate ligase(ADP-forming) | ATP + D-Glutamate + UDP-N-acetylmuramoyl-L-alanine => H+ + Phosphate + ADP + UDP-N-acetylmuramoyl-L-alanyl-D-glutamate | cytoplasm | 6.3.2.9 | bll6604 | -
UDP-N-acetylmuramoyl-L-alanyl-D-glutamate:(L)-meso-2,6-diaminoheptanedioate gamma-ligase (ADP-forming); UDP-N-acetylmuramoyl-L-alanyl-D-glutamate:meso-2,6-diaminoheptanedioate ligase (ADP-forming) | ATP + meso-2,6-Diaminoheptanedioate + UDP-N-acetylmuramoyl-L-alanyl-D-glutamate => H+ + Phosphate + ADP + UDP-N-acetylmuramoyl-L-alanyl-D-gamma-glutamyl-meso-2,6-diaminopimelate | cytoplasm | 6.3.2.13 | bll6607 | -
UDP-N-acetylmuramoyl-L-alanyl-D-glutamyl-meso-2,6-diaminoheptanedioate:D-alanyl-D-alanine ligase(ADP-forming) | ATP + D-Alanyl-D-alanine + UDP-N-acetylmuramoyl-L-alanyl-D-gamma-glutamyl-meso-2,6-diaminopimelate => H+ + Phosphate + ADP + UDP-N-acetylmuramoyl-L-alanyl-D-glutamyl-meso-2,6-diaminopimeloyl-D-alanyl-D-alanine | cytoplasm | 6.3.2.10 | bll6606 | -
UDP-N-acetylmuramoyl-L-alanyl-gamma-D-glutamyl-meso-2,6-diaminopimeloyl-D-alanyl-D-alanine:undecaprenyl-phosphate phospho-N-acetylmuramoyl-pentapeptide-transferase | UDP-N-acetylmuramoyl-L-alanyl-D-glutamyl-meso-2,6-diaminopimeloyl-D-alanyl-D-alanine + di-trans,poly-cis-Undecaprenyl phosphate <=> UMP + Undecaprenyl-diphospho-N-acetylmuramoyl-L-alanyl-D-glutamyl-meso-2,6-diaminopimeloyl-D-alanyl-D-alanine | cytoplasm | 2.7.8.13 | bll6605 | -
UDP-N-acetyl-D-glucosamine:undecaprenyl-diphospho-N-acetylmuramoyl-L-alanyl-gamma-D-glutamyl-meso-2,6-diaminopimeloyl-D-alanyl-D-alanine 4-beta-N-acetylglucosaminlytransferase | Undecaprenyl-diphospho-N-acetylmuramoyl-L-alanyl-D-glutamyl-meso-2,6-diaminopimeloyl-D-alanyl-D-alanine + UDP-N-acetyl-D-glucosamine <=> H+ + UDP + Undecaprenyl-diphospho-N-acetylmuramoyl-(N-acetylglucosamine)-L-ala-D-glu-meso-2,6-diaminopimeloyl-D-ala-D-ala | cytoplasm | 2.4.1.227 | bll6602 | -
Peptidoglycan monomer synthesis | 2 H2O + Undecaprenyl-diphospho-N-acetylmuramoyl-(N-acetylglucosamine)-L-ala-D-glu-meso-2,6-diaminopimeloyl-D-ala-D-ala => H+ + D-Alanine + Peptidoglycan monomer + Undecaprenyl diphosphate | cytoplasm | - | - | -
D-alanine:D-alanine ligase (ADP-forming) | ATP + 2 D-Alanine => H+ + Phosphate + ADP + D-Alanyl-D-alanine | cytoplasm | 6.3.2.4 | blr7451 or blr6438 or blr3405 or bll8229 or bll6599 | -
undecaprenyl-diphosphate phosphohydrolase | H2O + Undecaprenyl diphosphate => Phosphate + di-trans,poly-cis-Undecaprenyl phosphate | cytoplasm | 3.6.1.27 | blr0716 | -

Genes: blr7451, blr6438, blr3405, bll8229, bll6599, bll6605, bll6607, bll0822, bll6602, bll6604, bll6601, bll6600, blr0716, bll6606

Subsystem: bja00550